One subsystem of GCA_900475675.1 (dienerlab/2026_strain_course), a genome-scale metabolic model of an organism or community that the file does not name: 5 reactions and 2 genes.

1. alpha-D-Glucose 1-phosphate 1,6-phosphomutase, EC 5.4.2.2
   Glucose-1-phosphate ⇌ D-glucose-6-phosphate  (cytosol)
   Genes: LS483403_1_834

2. D-Ribose 1,5-phosphomutase, EC 5.4.2.7
   Ribose 1-phosphate ⇌ ribose-5-phosphate  (cytosol)
   Genes: LS483403_1_657 or LS483403_1_834

3. alpha-D-Hexose 1-phosphate 1,6-phosphomutase, EC 5.4.2.2
   alpha-D-Hexose 1-phosphate ⇌ alpha-D-Hexose 6-phosphate  (cytosol)
   Genes: LS483403_1_834

4. alpha-D-glucose 1,6-phosphomutase, EC 5.4.2.2
   Glucose-1-phosphate ⇌ beta-D-Glucose 6-phosphate  (cytosol)
   Genes: LS483403_1_834

5. D-Ribose 1,5-phosphomutase, EC 5.4.2.7
   Ribose 1-phosphate ⇌ alpha-D-Ribose 5-phosphate  (cytosol)
   Genes: LS483403_1_657 or LS483403_1_834

Subsystem: glycogen biosynthesis I (from ADP-D-Glucose)